Path2Models BMID000000142666: Benzoate degradation
Organism: Helicobacter pylori HUP-B14
2 reactions and 2 genes.
The model assigns no subsystems; reactions are grouped by the KEGG pathway of their KEGG reaction, so a group may be only a fragment of its pathway. Arrows are two-way because the pipeline did not curate directions.

1. Acetyl-CoA:acetyl-CoA C-acetyltransferase, EC 2.3.1.16, 2.3.1.9
   CoA + acetoacetyl-CoA(4-) ⇌ 2 acetyl-CoA(4-)  (intracellular)
   Genes: HPB14_03240

2. R03966, EC 5.3.2.-, 5.3.2.6
   (3E)-2-oxohex-3-enedioate ⇌ (3E)-2-oxohex-3-enedioate  (intracellular)
   Genes: HPB14_04495

Genes: HPB14_03240, HPB14_04495